One subsystem of AGORA2 Staphylococcus aureus M0438, a genome-scale metabolic model of Staphylococcus aureus M0438, version 2.01: 21 reactions and 21 genes.

- Citrate <=> cis-Aconitate + H2O in the cytosol. aconitase (half-reaction A, Citrate hydro-lyase) (EC 4.2.1.3), encoded by unknown gene and UIA_RS09535. MetaNetX MNXR443.
- cis-Aconitate + H2O <=> Isocitrate in the cytosol. aconitase (half-reaction B, Isocitrate hydro-lyase) (EC 4.2.1.3), encoded by unknown gene and UIA_RS09535. MetaNetX MNXR30609.
- Isocitrate + NAD+ => 2-Oxoglutarate + CO2 + NADH in the cytosol. isocitrate dehydrogenase NAD irreversible, no gene assigned.
- CO2 + Reduced ferredoxin + Succinyl-CoA <=> 2-Oxoglutarate + CoA + Oxidized ferredoxin + H+ in the cytosol. 2-oxoglutarate synthase (rev) (EC 1.2.7.3), encoded by UIA_RS09205 or UIA_RS09210. MetaNetX MNXR84838.
- 2-Oxoglutarate + H+ + Thiamine diphosphate => 3-Carboxy-1-hydroxypropyl-ThPP + CO2 in the cytosol. 2-oxoglutarate dehydrogenase (EC 1.2.4.2), encoded by 1158531.3.1304_12.peg or 1158531.3.1305_11.peg. MetaNetX MNXR70375.
- 3-Carboxy-1-hydroxypropyl-ThPP + lipoamide <=> S-Succinyldihydrolipoamide + Thiamine diphosphate in the cytosol. 3-Carboxy-1-hydroxypropyl-ThPP:lipoamide (EC 1.2.4.2), encoded by 1158531.3.1304_12.peg or 1158531.3.1305_11.peg. MetaNetX MNXR79613.
- Isocitrate + NADP+ => 2-Oxoglutarate + CO2 + NADPH in the cytosol. Isocitrate Dehydrogenase (NADP) (EC 1.1.1.42), encoded by 1158531.3.1645_7.peg.
- Citrate + CoA + H+ <=> Acetyl-CoA + H2O + Oxaloacetate in the cytosol. Oxaloacetate synthase, reversible (EC 2.3.3.1, 2.3.3.3, 4.1.3.7), encoded by 1158531.3.1646.peg. MetaNetX MNXR1298.
- L-malate + NAD+ <=> H+ + NADH + Oxaloacetate in the cytosol. Malate Dehydrogenase (EC 1.1.1.299, 1.1.1.37), encoded by 1158531.3.184_38.peg. Rhea 21435; KEGG R00342; MetaNetX MNXR101439.
- ATP + Oxaloacetate => ADP + CO2 + Phosphoenolpyruvate in the cytosol. phosphoenolpyruvate carboxykinase (EC 4.1.1.49), encoded by 1158531.3.1736_20.peg.
- FADH2 + Ubiquinone-8 <=> FAD + Ubiquinol-8 in the cytosol. succinate dehyrdogenase (EC 1.3.99.1), encoded by (UIA_RS08445 and UIA_RS08450) or UIA_RS08440. MetaNetX MNXR84240.
- Fumarate + Ubiquinol-8 => Ubiquinone-8 + Succinate in the cytosol. fumarate reductase (EC 1.3.99.1), no gene assigned.
- FAD + Succinate <=> FADH2 + Fumarate in the cytosol. succinate dehydrogenase (EC 1.3.5.2), encoded by UIA_RS08450 and UIA_RS08445 and UIA_RS08440. MetaNetX MNXR82874.
- Fumarate + H2O <=> L-malate in the cytosol. Fumarase (EC 4.2.1.2), encoded by 1158531.3.1799_36.peg. Rhea 12463; KEGG R01082; MetaNetX MNXR99705.
- FAD + L-malate => FADH2 + Oxaloacetate in the cytosol. (S)-Malate:FAD oxidoreductase, irreversible, encoded by UIA_RS16250 or UIA_RS14930.
- L-malate + Ubiquinone-8 => Oxaloacetate + Ubiquinol-8 in the cytosol. Malate dehydrogenase (ubiquinone 8 as acceptor) (EC 1.1.5.4), encoded by 1158531.3.2227_40.peg. MetaNetX MNXR69427.
- L-malate + Menaquinone 8 => Menaquinol 8 + Oxaloacetate in the cytosol. Malate dehydrogenase (menaquinone 8 as acceptor) (EC 1.1.5.4), encoded by 1158531.3.2227_40.peg. MetaNetX MNXR26688.
- Ubiquinone-8 + Succinate => Fumarate + Ubiquinol-8 in the cytosol. succinate dehydrogenase (irreversible) (EC 1.3.5.2), encoded by 1158531.3.1033_32.peg or 1158531.3.1034_27.peg or 1158531.3.1035_28.peg. MetaNetX MNXR69008.
- Menaquinone 8 + Succinate => Fumarate + Menaquinol 8 in the cytosol. succinate dehydrogenase (irreversible) (menaquinone8), encoded by 1158531.3.1033_32.peg or 1158531.3.1034_27.peg or 1158531.3.1035_28.peg.
- ATP + CoA + Succinate <=> ADP + phosphate + Succinyl-CoA in the cytosol. succinyl-CoA synthetase (ADP-forming) (EC 6.2.1.5), encoded by 1158531.3.1135_21.peg or 1158531.3.1136_20.peg. MetaNetX MNXR4958.
- dihydrolipoamide + Succinyl-CoA => S-Succinyldihydrolipoamide + CoA in the cytosol. succinyl-CoA:enzyme N6-(dihydrolipoyl)lysine S-succinyltransferase, irreversible, encoded by 1158531.3.1304_12.peg or 1158531.3.1305_11.peg.

Subsystem: Citric acid cycle